# Ascorbate and aldarate metabolism - Chryseobacterium sp. PCH239
KEGG pathway chrh00053
Organism: Chryseobacterium sp. PCH239 (Prokaryotes > Bacteria > Bacteroidota > Chryseobacterium)
The steps and any description are KEGG's general ones. This genome's genes are matched to them by orthology.
Class: Metabolism > Carbohydrate metabolism

UDP-GlcA/GalA biosynthesis, UDP-Glc => UDP-GlcA => UDP-GalA (module M00999, complete in this genome):
Step 1: UDP-glucose => UDP-glucuronate. UDP-glucose + H2O + 2 NAD+ <=> UDP-glucuronate + 2 NADH + 2 H+ (R00286, EC 1.1.1.22). Catalysed by UDPglucose 6-dehydrogenase: KBP46_08615, KBP46_13150.
Step 2: UDP-glucuronate <=> UDP-D-galacturonate (R01385, EC 5.1.3.6). Catalysed by UDP-glucuronate 4-epimerase: KBP46_08610, KBP46_15845.

Further reactions:
- L-Gulonate <=> L-Gulono-1,4-lactone. L-Gulono-1,4-lactone + H2O <=> L-Gulonate (R02933, EC 3.1.1.17). Catalysed by gluconolactonase: KBP46_07435.
- L-Ribulose 5-phosphate <=> D-Xylulose 5-phosphate (R05850, EC 5.1.3.4). Catalysed by L-ribulose-5-phosphate 4-epimerase: KBP46_03920.
- L-Galactose => L-Galactono-1,4-lactone. L-Galactose + NAD+ <=> L-Galactono-1,4-lactone + NADH + H+ (R07675, EC 1.1.1.122). Catalysed by D-threo-aldose 1-dehydrogenase: KBP46_02965.
- D-Glucuronolactone <=> D-Glucarate. D-Glucuronolactone + NAD+ + 2 H2O <=> D-Glucarate + NADH + H+ (R02957, EC 1.2.1.3). Catalysed by aldehyde dehydrogenase (NAD+): KBP46_01950, KBP46_05480.
- 2,5-Dioxopentanoate <=> 2-Oxoglutarate. 2,5-Dioxopentanoate + NADP+ + H2O <=> 2-Oxoglutarate + NADPH + H+ (R00264, EC 1.2.1.26, 1.2.1.3). Catalysed by aldehyde dehydrogenase (NAD+): KBP46_01950, KBP46_05480; 2,5-dioxopentanoate dehydrogenase: KBP46_02880.

Modules complete in this genome:
- UDP-GlcA/GalA biosynthesis, UDP-Glc => UDP-GlcA => UDP-GalA (M00999)
